One subsystem of AGORA2 Blautia gnavus ERR2221233, a genome-scale metabolic model of Blautia gnavus ERR2221233, version 2.01: 15 reactions and 10 genes.

1. L-aspartate oxidase, EC 1.4.3.16
   L-aspartate + H2O + O2 → Hydrogen peroxide + Ammonium + Oxaloacetate  (cytosol)
   Genes: ERR2221233.contigs.RAST.CDS.2195

2. L-aspartate oxidase, EC 1.4.3.16
   L-aspartate + Fumarate → H+ + Iminoaspartate + Succinate  (cytosol)

3. quinolinate synthase, EC 4.1.99.-
   Dihydroxyacetone phosphate + Iminoaspartate → 2 H2O + phosphate + quinolinate(2-)  (cytosol)
   Genes: ERR2221233.contigs.RAST.CDS.2194

4. Nicotinate-Nucleotide Diphosphorylase (Carboxylating), EC 2.4.2.19
   2 H+ + 5-Phospho-alpha-D-ribose 1-diphosphate + quinolinate(2-) → CO2 + Nicotinate D-ribonucleotide + Diphosphate  (cytosol)
   Genes: ERR2221233.contigs.RAST.CDS.2196

5. Nicotinate-Nucleotide Adenylyltransferase, EC 2.7.7.1, 2.7.7.18
   ATP + H+ + Nicotinate D-ribonucleotide → Deamino-NAD+ + Diphosphate  (cytosol)
   Genes: ERR2221233.contigs.RAST.CDS.3073

6. NAD synthase (nh3), EC 6.3.1.5, 6.3.5.1
   ATP + Deamino-NAD+ + Ammonium → AMP + H+ + NAD+ + Diphosphate  (cytosol)
   Genes: ERR2221233.contigs.RAST.CDS.1840

7. NAD Synthase (Glutamine-Hydrolysing), EC 6.3.5.1
   ATP + Deamino-NAD+ + L-glutamine + H2O → AMP + L-glutamate + H+ + NAD+ + Diphosphate  (cytosol)
   Genes: ERR2221233.contigs.RAST.CDS.1840

8. Nicotinate-nucleotide dimethylbenzimidazole phosphoribosyltransferase, EC 2.4.2.21
   5,6-Dimethylbenzimidazole + Nicotinate D-ribonucleotide → N1-(5-Phospho-alpha-D-ribosyl)-5,6-dimethylbenzimidazole + H+ + Nicotinate  (cytosol)
   Genes: ERR2221233.contigs.RAST.CDS.2656

9. NAPRTase, EC 2.4.2.11
   H+ + Nicotinate + 5-Phospho-alpha-D-ribose 1-diphosphate → Nicotinate D-ribonucleotide + Diphosphate  (cytosol)
   Genes: ERR2221233.contigs.RAST.CDS.2777

10. nucleotide phosphatase, EC 2.4.2.1
   H+ + Nicotinate + alpha-D-Ribose 1-phosphate ⇌ Nicotinate D-ribonucleoside + phosphate  (cytosol)
   Genes: ERR2221233.contigs.RAST.CDS.2366

11. L-aspartate oxidase, EC 1.4.3.16
   L-aspartate + O2 → Hydrogen peroxide + H+ + Iminoaspartate  (cytosol)
   Genes: ERR2221233.contigs.RAST.CDS.2195

12. NAD Kinase, EC 2.7.1.23
   ATP + NAD+ → ADP + H+ + NADP+  (cytosol)
   Genes: ERR2221233.contigs.RAST.CDS.568

13. NAD kinase (dTTP), EC 2.7.1.23
   dTTP + NAD+ → dTDP + H+ + NADP+  (cytosol)
   Genes: ERR2221233.contigs.RAST.CDS.568

14. Purine-Nucleoside Phosphorylase, EC 2.4.2.-, 2.4.2.1
   phosphate + N-Ribosylnicotinamide ⇌ H+ + Nicotinamide + alpha-D-Ribose 1-phosphate  (cytosol)
   Genes: ERR2221233.contigs.RAST.CDS.2366

15. nicotinamidase, EC 3.5.1.19
   H2O + Nicotinamide → Nicotinate + Ammonium  (cytosol)
   Genes: ERR2221233.contigs.RAST.CDS.1994

Subsystem: NAD metabolism